AGORA 1.03 Clostridium sartagoforme AAU1: Peptide metabolism
Organism: Clostridium sartagoforme AAU1
18 reactions and 7 genes.

1. Hydrolysis of L-alanyl-L-aspartate (ALAASP1c)
   L-alanyl-L-aspartate + H2O <=> L-alanine + L-aspartate(1-)  (cytosol)
   Genes: (g.31085.CDS.1517 or g.31085.CDS.582 or g.31085.CDS.3602) or g.31085.CDS.1090 or g.31085.CDS.3939 or g.31085.CDS.2691 or g.31085.CDS.115

2. Hydrolysis of L-alanyl-L-glutamine (ALAGLN1c)
   L-alanyl-L-glutamine + H2O <=> L-alanine + L-glutamine  (cytosol)
   Genes: (g.31085.CDS.582 or g.31085.CDS.1517 or g.31085.CDS.3602) or g.31085.CDS.1090 or g.31085.CDS.3939 or g.31085.CDS.2691 or g.31085.CDS.115

3. Hydrolysis of L-alanyl-L-glutamate (ALAGLU1c)
   L-alanyl-L-glutamate + H2O <=> L-alanine + L-glutamate(1-)  (cytosol)
   Genes: (g.31085.CDS.3602 or g.31085.CDS.1517 or g.31085.CDS.582) or g.31085.CDS.1090 or g.31085.CDS.3939 or g.31085.CDS.2691 or g.31085.CDS.115

4. Hydrolysis of L-alanylglycine (ALAGLY1c)
   L-alanylglycine + H2O <=> L-alanine + Glycine  (cytosol)
   Genes: (g.31085.CDS.582 or g.31085.CDS.1517 or g.31085.CDS.3602) or g.31085.CDS.1090 or g.31085.CDS.3939 or g.31085.CDS.2691 or g.31085.CDS.115

5. Hydrolysis of L-alanyl-L-histidine (ALAHIS1c)
   L-alanyl-L-histidine + H2O <=> L-alanine + L-histidine  (cytosol)
   Genes: (g.31085.CDS.3602 or g.31085.CDS.1517 or g.31085.CDS.582) or g.31085.CDS.1090 or g.31085.CDS.3939 or g.31085.CDS.2691 or g.31085.CDS.115

6. Hydrolysis of L-alanyl-L-leucine (ALALEU1c)
   L-alanyl-L-leucine + H2O <=> L-alanine + L-leucine  (cytosol)
   Genes: (g.31085.CDS.3602 or g.31085.CDS.582 or g.31085.CDS.1517) or g.31085.CDS.1090 or g.31085.CDS.3939 or g.31085.CDS.2691 or g.31085.CDS.115

7. Hydrolysis of L-alanyl-L-threonine (ALATHR1c)
   L-alanyl-L-threonine + H2O <=> L-alanine + L-threonine  (cytosol)
   Genes: (g.31085.CDS.3602 or g.31085.CDS.1517 or g.31085.CDS.582) or g.31085.CDS.1090 or g.31085.CDS.3939 or g.31085.CDS.2691 or g.31085.CDS.115

8. Hydrolysis of L-methionyl-L-alanine (METALA1c)
   H2O + L-methionyl-L-alanine <=> L-alanine + L-methionine  (cytosol)
   Genes: (g.31085.CDS.3602 or g.31085.CDS.1517 or g.31085.CDS.582) or g.31085.CDS.1090 or g.31085.CDS.3939 or g.31085.CDS.2691 or g.31085.CDS.115

9. Hydrolysis of Glycyl-L-methionine (GLYMET1c)
   Glycyl-L-methionine + H2O <=> Glycine + L-methionine  (cytosol)
   Genes: (g.31085.CDS.582 or g.31085.CDS.1517 or g.31085.CDS.3602) or g.31085.CDS.1090 or g.31085.CDS.3939 or g.31085.CDS.2691 or g.31085.CDS.115

10. Hydrolysis of Glycyl-L-asparagine (GLYASN1c)
   Glycyl-L-asparagine + H2O <=> L-asparagine + Glycine  (cytosol)
   Genes: (g.31085.CDS.582 or g.31085.CDS.1517 or g.31085.CDS.3602) or g.31085.CDS.1090 or g.31085.CDS.3939 or g.31085.CDS.2691 or g.31085.CDS.115

11. Hydrolysis of Glycyl-L-aspartate (GLYASP1c)
   Glycyl-L-aspartate + H2O <=> L-aspartate(1-) + Glycine  (cytosol)
   Genes: (g.31085.CDS.1517 or g.31085.CDS.582 or g.31085.CDS.3602) or g.31085.CDS.1090 or g.31085.CDS.3939 or g.31085.CDS.2691 or g.31085.CDS.115

12. Hydrolysis of Glycyl-L-glutamine (GLYGLN1c)
   Glycyl-L-glutamine + H2O <=> L-glutamine + Glycine  (cytosol)
   Genes: (g.31085.CDS.3602 or g.31085.CDS.582 or g.31085.CDS.1517) or g.31085.CDS.1090 or g.31085.CDS.3939 or g.31085.CDS.2691 or g.31085.CDS.115

13. Hydrolysis of Glycyl-L-glutamate (GLYGLU1c)
   Glycyl-L-glutamate + H2O <=> L-glutamate(1-) + Glycine  (cytosol)
   Genes: (g.31085.CDS.3602 or g.31085.CDS.1517 or g.31085.CDS.582) or g.31085.CDS.1090 or g.31085.CDS.3939 or g.31085.CDS.2691 or g.31085.CDS.115

14. Hydrolysis of Glycylleucine (GLYLEUHYDROc), EC 3.4.11.2
   Glycylleucine + H2O <=> Glycine + L-leucine  (cytosol)
   Genes: (g.31085.CDS.582 or g.31085.CDS.1517 or g.31085.CDS.3602) or g.31085.CDS.1090 or g.31085.CDS.3939 or g.31085.CDS.2691 or g.31085.CDS.115

15. Hydrolysis of Glycylphenylalanine (GLYPHEHYc), EC 3.4.11.2, 3.4.13
   Glycylphenylalanine + H2O <=> Glycine + L-phenylalanine  (cytosol)
   Genes: (g.31085.CDS.582 or g.31085.CDS.1517 or g.31085.CDS.3602) or g.31085.CDS.1090 or g.31085.CDS.3939 or g.31085.CDS.2691 or g.31085.CDS.115

16. Hydrolysis of Prolylglycine (GLYPROPRO1c), EC 3.4.13.18
   Glycylproline + H2O <=> Glycine + L-proline  (cytosol)
   Genes: (g.31085.CDS.3602 or g.31085.CDS.1517 or g.31085.CDS.582) or g.31085.CDS.1090 or g.31085.CDS.3939 or g.31085.CDS.2691 or g.31085.CDS.115

17. Hydrolysis of Glycyl-L-tyrosine (GLYTYR1c)
   Glycyl-L-tyrosine + H2O <=> Glycine + L-tyrosine  (cytosol)
   Genes: (g.31085.CDS.3602 or g.31085.CDS.1517 or g.31085.CDS.582) or g.31085.CDS.1090 or g.31085.CDS.3939 or g.31085.CDS.2691 or g.31085.CDS.115

18. Gly-Cys aminopeptidase (AMPTASEGC)
   Gly-Cys + H2O => L-cysteine + Glycine  (cytosol)
   Genes: (g.31085.CDS.582 or g.31085.CDS.1517 or g.31085.CDS.3602) or g.31085.CDS.1090 or g.31085.CDS.3939 or g.31085.CDS.2691 or g.31085.CDS.115

Genes: g.31085.CDS.1517, g.31085.CDS.582, g.31085.CDS.3602, g.31085.CDS.1090, g.31085.CDS.3939, g.31085.CDS.2691, g.31085.CDS.115